Pathway: Metabolic pathways - Geobacillus sp. Y412MC61 (part 2 of 8)
KEGG pathway gyc01100
Organism: Geobacillus sp. Y412MC61 (Prokaryotes > Bacteria > Bacilli > Geobacillus)
The steps and any description are KEGG's general ones. This genome's genes are matched to them by orthology.

## De novo purine biosynthesis, PRPP + glutamine => IMP (module M00048, complete in this genome)
10) 1-(5'-Phosphoribosyl)-5-amino-4-imidazolecarboxamide <=> 1-(5'-Phosphoribosyl)-5-formamido-4-imidazolecarboxamide. 10-Formyltetrahydrofolate + 1-(5'-Phosphoribosyl)-5-amino-4-imidazolecarboxamide <=> Tetrahydrofolate + 1-(5'-Phosphoribosyl)-5-formamido-4-imidazolecarboxamide (R04560, EC 2.1.2.3). Catalysed by phosphoribosylaminoimidazolecarboxamide formyltransferase / IMP cyclohydrolase: GYMC61_1139.
11) 1-(5'-Phosphoribosyl)-5-formamido-4-imidazolecarboxamide <=> IMP. IMP + H2O <=> 1-(5'-Phosphoribosyl)-5-formamido-4-imidazolecarboxamide (R01127, EC 3.5.4.10). Catalysed by phosphoribosylaminoimidazolecarboxamide formyltransferase / IMP cyclohydrolase: GYMC61_1139.

## Methionine salvage pathway (module M00034, complete in this genome)
1) L-Methionine <=> S-Adenosyl-L-methionine. Orthophosphate + Diphosphate + S-Adenosyl-L-methionine <=> ATP + L-Methionine + H2O (R00177, EC 2.5.1.6). Catalysed by S-adenosylmethionine synthetase: GYMC61_0659.
2) S-Adenosyl-L-methionine <=> S-Adenosylmethioninamine. S-Adenosyl-L-methionine + H+ <=> S-Adenosylmethioninamine + CO2 (R00178, EC 4.1.1.50). Catalysed by S-adenosylmethionine decarboxylase: GYMC61_0791.
3) S-Adenosylmethioninamine <=> 5'-Methylthioadenosine. S-Adenosylmethioninamine + Putrescine <=> 5'-Methylthioadenosine + Spermidine (R01920, EC 2.5.1.16). Catalysed by spermidine synthase: GYMC61_2546, GYMC61_3461.
4) 5'-Methylthioadenosine <=> 5-Methylthio-D-ribose. 5'-Methylthioadenosine + H2O <=> Adenine + 5-Methylthio-D-ribose (R01401, EC 3.2.2.9). Catalysed by adenosylhomocysteine nucleosidase: GYMC61_0977.
5) 5-Methylthio-D-ribose <=> S-Methyl-5-thio-D-ribose 1-phosphate. ATP + 5-Methylthio-D-ribose <=> ADP + S-Methyl-5-thio-D-ribose 1-phosphate (R04143, EC 2.7.1.100). Catalysed by 5-methylthioribose kinase: GYMC61_1742.
  Alternative to steps 4-5: 5'-Methylthioadenosine <=> S-Methyl-5-thio-D-ribose 1-phosphate. 5'-Methylthioadenosine + Orthophosphate <=> Adenine + S-Methyl-5-thio-D-ribose 1-phosphate (R01402, EC 2.4.2.28). Catalysed by purine-nucleoside/S-methyl-5'-thioadenosine phosphorylase / adenosine deaminase: GYMC61_1903.
6) S-Methyl-5-thio-D-ribose 1-phosphate <=> S-Methyl-5-thio-D-ribulose 1-phosphate (R04420, EC 5.3.1.23). Catalysed by methylthioribose-1-phosphate isomerase: GYMC61_1741.
7) S-Methyl-5-thio-D-ribulose 1-phosphate <=> 2,3-Diketo-5-methylthiopentyl-1-phosphate. S-Methyl-5-thio-D-ribulose 1-phosphate <=> 2,3-Diketo-5-methylthiopentyl-1-phosphate + H2O (R07392, EC 4.2.1.109). Catalysed by methylthioribulose-1-phosphate dehydratase: GYMC61_1747.
8) 2,3-Diketo-5-methylthiopentyl-1-phosphate <=> 2-Hydroxy-3-keto-5-methylthiopentenyl-1-phosphate (R07393, EC 5.3.2.5). Catalysed by 2,3-diketo-5-methylthiopentyl-1-phosphate enolase: GYMC61_1745.
9) 2-Hydroxy-3-keto-5-methylthiopentenyl-1-phosphate <=> 1,2-Dihydroxy-5-(methylthio)pent-1-en-3-one. 2-Hydroxy-3-keto-5-methylthiopentenyl-1-phosphate + H2O <=> 1,2-Dihydroxy-5-(methylthio)pent-1-en-3-one + Orthophosphate (R07394, EC 3.1.3.87). Catalysed by 2-hydroxy-3-keto-5-methylthiopentenyl-1-phosphate phosphatase: GYMC61_1746.
10) 1,2-Dihydroxy-5-(methylthio)pent-1-en-3-one <=> 4-Methylthio-2-oxobutanoic acid. 1,2-Dihydroxy-5-(methylthio)pent-1-en-3-one + Oxygen <=> 4-Methylthio-2-oxobutanoic acid + Formate (R07364, EC 1.13.11.54). Catalysed by 1,2-dihydroxy-3-keto-5-methylthiopentene dioxygenase: GYMC61_1748.
11) 4-Methylthio-2-oxobutanoic acid => L-Methionine. L-Glutamine + 4-Methylthio-2-oxobutanoic acid <=> 2-Oxoglutaramate + L-Methionine (R12507, EC 2.6.1.117). Catalysed by L-glutamine---4-(methylsulfanyl)-2-oxobutanoate aminotransferase: GYMC61_1744.

## Glycolysis (Embden-Meyerhof pathway), glucose => pyruvate (module M00001, complete in this genome)
1) alpha-D-Glucose <=> alpha-D-Glucose 6-phosphate. ATP + alpha-D-Glucose <=> ADP + alpha-D-Glucose 6-phosphate (R01786, EC 2.7.1.2). Catalysed by glucokinase: GYMC61_0195.
2) alpha-D-Glucose 6-phosphate <=> D-Fructose 6-phosphate (R13199, EC 5.3.1.9). Catalysed by glucose-6-phosphate isomerase: GYMC61_3003.
3) D-Fructose 6-phosphate <=> D-Fructose 1,6-bisphosphate. ATP + D-Fructose 6-phosphate <=> ADP + D-Fructose 1,6-bisphosphate (R00756, EC 2.7.1.11). Catalysed by 6-phosphofructokinase 1: GYMC61_0777.
4) D-Fructose 1,6-bisphosphate <=> Glycerone phosphate + D-Glyceraldehyde 3-phosphate (R01068, EC 4.1.2.13). Catalysed by fructose-bisphosphate aldolase, class II: GYMC61_3443.
5) Glycerone phosphate <=> D-Glyceraldehyde 3-phosphate. D-Glyceraldehyde 3-phosphate <=> Glycerone phosphate (R01015, EC 5.3.1.1). Catalysed by triosephosphate isomerase (TIM): GYMC61_3135.
6) D-Glyceraldehyde 3-phosphate <=> 3-Phospho-D-glyceroyl phosphate. D-Glyceraldehyde 3-phosphate + Orthophosphate + NAD+ <=> 3-Phospho-D-glyceroyl phosphate + NADH + H+ (R01061, EC 1.2.1.12, 1.2.1.59). Catalysed by glyceraldehyde 3-phosphate dehydrogenase (phosphorylating): GYMC61_3137; glyceraldehyde-3-phosphate dehydrogenase (NAD(P)+) (phosphorylating): GYMC61_0790. Alternatively: D-Glyceraldehyde 3-phosphate + Orthophosphate + NADP+ <=> 3-Phospho-D-glyceroyl phosphate + NADPH + H+ (R01063, EC 1.2.1.59). Catalysed by glyceraldehyde-3-phosphate dehydrogenase (NAD(P)+) (phosphorylating): GYMC61_0790.
7) 3-Phospho-D-glyceroyl phosphate <=> 3-Phospho-D-glycerate. ATP + 3-Phospho-D-glycerate <=> ADP + 3-Phospho-D-glyceroyl phosphate (R01512, EC 2.7.2.3). Catalysed by phosphoglycerate kinase: GYMC61_3136.
8) 3-Phospho-D-glycerate <=> 2-Phospho-D-glycerate. 2-Phospho-D-glycerate <=> 3-Phospho-D-glycerate (R01518, EC 5.4.2.12). Catalysed by 2,3-bisphosphoglycerate-independent phosphoglycerate mutase: GYMC61_3134.
9) 2-Phospho-D-glycerate <=> Phosphoenolpyruvate. 2-Phospho-D-glycerate <=> Phosphoenolpyruvate + H2O (R00658, EC 4.2.1.11). Catalysed by enolase 1/2/3: GYMC61_3133.
10) Phosphoenolpyruvate <=> Pyruvate. ATP + Pyruvate <=> ADP + Phosphoenolpyruvate (R00200, EC 2.7.1.40). Catalysed by pyruvate kinase: GYMC61_0778, GYMC61_3098.

## Histidine biosynthesis, PRPP => histidine (module M00026, complete in this genome)
1) 5-Phospho-alpha-D-ribose 1-diphosphate <=> 1-(5-Phospho-D-ribosyl)-ATP. 1-(5-Phospho-D-ribosyl)-ATP + Diphosphate <=> ATP + 5-Phospho-alpha-D-ribose 1-diphosphate (R01071, EC 2.4.2.17). Catalysed by ATP phosphoribosyltransferase: GYMC61_3157; ATP phosphoribosyltransferase regulatory subunit: GYMC61_3158.
2) 1-(5-Phospho-D-ribosyl)-ATP <=> Phosphoribosyl-AMP. 1-(5-Phospho-D-ribosyl)-ATP + H2O <=> Phosphoribosyl-AMP + Diphosphate (R04035, EC 3.6.1.31). Catalysed by phosphoribosyl-AMP cyclohydrolase / phosphoribosyl-ATP pyrophosphohydrolase: GYMC61_3151.
3) Phosphoribosyl-AMP <=> 5-(5-Phospho-D-ribosylaminoformimino)-1-(5-phosphoribosyl)-imidazole-4-carboxamide. Phosphoribosyl-AMP + H2O <=> 5-(5-Phospho-D-ribosylaminoformimino)-1-(5-phosphoribosyl)-imidazole-4-carboxamide (R04037, EC 3.5.4.19). Catalysed by phosphoribosyl-AMP cyclohydrolase / phosphoribosyl-ATP pyrophosphohydrolase: GYMC61_3151.
4) 5-(5-Phospho-D-ribosylaminoformimino)-1-(5-phosphoribosyl)-imidazole-4-carboxamide <=> N-(5'-Phospho-D-1'-ribulosylformimino)-5-amino-1-(5''-phospho-D-ribosyl)-4-imidazolecarboxamide (R04640, EC 5.3.1.16). Catalysed by phosphoribosylformimino-5-aminoimidazole carboxamide ribotide isomerase: GYMC61_3153.
5) N-(5'-Phospho-D-1'-ribulosylformimino)-5-amino-1-(5''-phospho-D-ribosyl)-4-imidazolecarboxamide <=> D-erythro-1-(Imidazol-4-yl)glycerol 3-phosphate. N-(5'-Phospho-D-1'-ribulosylformimino)-5-amino-1-(5''-phospho-D-ribosyl)-4-imidazolecarboxamide + L-Glutamine <=> D-erythro-1-(Imidazol-4-yl)glycerol 3-phosphate + 1-(5'-Phosphoribosyl)-5-amino-4-imidazolecarboxamide + L-Glutamate (R04558, EC 4.3.2.10). Catalysed by imidazole glycerol-phosphate synthase subunit HisF: GYMC61_3152; imidazole glycerol-phosphate synthase subunit HisH: GYMC61_3154.
6) D-erythro-1-(Imidazol-4-yl)glycerol 3-phosphate <=> 3-(Imidazol-4-yl)-2-oxopropyl phosphate. D-erythro-1-(Imidazol-4-yl)glycerol 3-phosphate <=> 3-(Imidazol-4-yl)-2-oxopropyl phosphate + H2O (R03457, EC 4.2.1.19). Catalysed by imidazoleglycerol-phosphate dehydratase: GYMC61_3155.
7) 3-(Imidazol-4-yl)-2-oxopropyl phosphate <=> L-Histidinol phosphate. L-Histidinol phosphate + 2-Oxoglutarate <=> 3-(Imidazol-4-yl)-2-oxopropyl phosphate + L-Glutamate (R03243, EC 2.6.1.9). Catalysed by histidinol-phosphate aminotransferase: GYMC61_0482.
8) L-Histidinol phosphate <=> L-Histidinol. L-Histidinol phosphate + H2O <=> L-Histidinol + Orthophosphate (R03013, EC 3.1.3.15). Catalysed by histidinol-phosphatase (PHP family): GYMC61_0431, GYMC61_0718.
9) L-Histidinol <=> L-Histidinal. L-Histidinol + NAD+ <=> L-Histidinal + NADH + H+ (R03012, EC 1.1.1.23). Catalysed by histidinol dehydrogenase: GYMC61_3156.
10) L-Histidinal <=> L-Histidine. L-Histidinal + H2O + NAD+ <=> L-Histidine + NADH + H+ (R01163, EC 1.1.1.23). Catalysed by histidinol dehydrogenase: GYMC61_3156.

## Lysine biosynthesis, acetyl-DAP pathway, aspartate => lysine (module M00525, complete in this genome)
1) L-Aspartate <=> 4-Phospho-L-aspartate. ATP + L-Aspartate <=> ADP + 4-Phospho-L-aspartate (R00480, EC 2.7.2.4). Catalysed by aspartate kinase: GYMC61_2061, GYMC61_3293.
2) 4-Phospho-L-aspartate <=> L-Aspartate 4-semialdehyde. L-Aspartate 4-semialdehyde + Orthophosphate + NADP+ <=> 4-Phospho-L-aspartate + NADPH + H+ (R02291, EC 1.2.1.11). Catalysed by aspartate-semialdehyde dehydrogenase: GYMC61_2060.
3) L-Aspartate 4-semialdehyde <=> (2S,4S)-4-Hydroxy-2,3,4,5-tetrahydrodipicolinate. L-Aspartate 4-semialdehyde + Pyruvate <=> (2S,4S)-4-Hydroxy-2,3,4,5-tetrahydrodipicolinate + H2O (R10147, EC 4.3.3.7). Catalysed by 4-hydroxy-tetrahydrodipicolinate synthase: GYMC61_2062, GYMC61_3111.
4) (2S,4S)-4-Hydroxy-2,3,4,5-tetrahydrodipicolinate <=> 2,3,4,5-Tetrahydrodipicolinate. 2,3,4,5-Tetrahydrodipicolinate + NAD+ + H2O <=> (2S,4S)-4-Hydroxy-2,3,4,5-tetrahydrodipicolinate + NADH + H+ (R04198, EC 1.17.1.8). Catalysed by 4-hydroxy-tetrahydrodipicolinate reductase: GYMC61_0495. Alternatively: 2,3,4,5-Tetrahydrodipicolinate + NADP+ + H2O <=> (2S,4S)-4-Hydroxy-2,3,4,5-tetrahydrodipicolinate + NADPH + H+ (R04199, EC 1.17.1.8). Catalysed by 4-hydroxy-tetrahydrodipicolinate reductase: GYMC61_0495.
5) 2,3,4,5-Tetrahydrodipicolinate <=> N-Acetyl-L-2-amino-6-oxopimelate. 2,3,4,5-Tetrahydrodipicolinate + Acetyl-CoA + H2O <=> N-Acetyl-L-2-amino-6-oxopimelate + CoA (R04364, EC 2.3.1.89). Catalysed by tetrahydrodipicolinate N-acetyltransferase: GYMC61_1823.
6) N-Acetyl-L-2-amino-6-oxopimelate <=> N6-Acetyl-LL-2,6-diaminoheptanedioate. N6-Acetyl-LL-2,6-diaminoheptanedioate + 2-Oxoglutarate <=> N-Acetyl-L-2-amino-6-oxopimelate + L-Glutamate (R04467, EC 2.6.1.-). Catalysed by aminotransferase: GYMC61_1809.
7) N6-Acetyl-LL-2,6-diaminoheptanedioate <=> LL-2,6-Diaminoheptanedioate. N6-Acetyl-LL-2,6-diaminoheptanedioate + H2O <=> Acetate + LL-2,6-Diaminoheptanedioate (R02733, EC 3.5.1.47). Catalysed by N-acetyldiaminopimelate deacetylase: GYMC61_1824.
8) LL-2,6-Diaminoheptanedioate <=> meso-2,6-Diaminoheptanedioate (R02735, EC 5.1.1.7). Catalysed by diaminopimelate epimerase: GYMC61_3033.
9) meso-2,6-Diaminoheptanedioate <=> L-Lysine. meso-2,6-Diaminoheptanedioate <=> L-Lysine + CO2 (R00451, EC 4.1.1.20). Catalysed by diaminopimelate decarboxylase: GYMC61_0382.

## Cobalamin biosynthesis, cobyrinate a,c-diamide => cobalamin (module M00122, complete in this genome)
1) Cob(II)yrinate a,c diamide <=> Adenosyl cobyrinate a,c diamide. 2 ATP + 2 Cob(II)yrinate a,c diamide + [Reduced NADPH---hemoprotein reductase] <=> 2 Triphosphate + 2 Adenosyl cobyrinate a,c diamide + [Oxidized NADPH---hemoprotein reductase] (R12184, EC 2.5.1.17). Catalysed by cob(I)alamin adenosyltransferase: GYMC61_0425; cob(I)alamin adenosyltransferase: GYMC61_2602.
2) Adenosyl cobyrinate a,c diamide <=> Adenosyl cobyrinate hexaamide. Adenosyl cobyrinate a,c diamide + 4 L-Glutamine + 4 ATP + 4 H2O <=> Adenosyl cobyrinate hexaamide + 4 L-Glutamate + 4 Orthophosphate + 4 ADP (R05225, EC 6.3.5.10). Catalysed by adenosylcobyric acid synthase: GYMC61_2606.
3) Adenosyl cobyrinate hexaamide <=> Adenosyl cobinamide. ATP + Adenosyl cobyrinate hexaamide + (R)-1-Aminopropan-2-ol <=> ADP + Orthophosphate + Adenosyl cobinamide (R07302, EC 6.3.1.10). Catalysed by adenosylcobinamide-phosphate synthase: GYMC61_0419.
4) Adenosyl cobinamide <=> Adenosyl cobinamide phosphate. Adenosyl cobinamide + ATP <=> Adenosyl cobinamide phosphate + ADP (R05221, EC 2.7.1.156). Catalysed by adenosylcobinamide kinase / adenosylcobinamide-phosphate guanylyltransferase: GYMC61_0421, GYMC61_0424. Alternatively: Adenosyl cobinamide + GTP <=> Adenosyl cobinamide phosphate + GDP (R06558, EC 2.7.1.156). Catalysed by adenosylcobinamide kinase / adenosylcobinamide-phosphate guanylyltransferase: GYMC61_0421, GYMC61_0424.
  Alternative to steps 3-4: Adenosyl cobyrinate hexaamide <=> Adenosyl cobinamide phosphate. Adenosyl cobyrinate hexaamide + D-1-Aminopropan-2-ol O-phosphate + ATP <=> Adenosyl cobinamide phosphate + ADP + Orthophosphate (R06529, EC 6.3.1.10). Catalysed by adenosylcobinamide-phosphate synthase: GYMC61_0419.
5) Adenosyl cobinamide phosphate <=> Adenosine-GDP-cobinamide. Adenosyl cobinamide phosphate + GTP <=> Adenosine-GDP-cobinamide + Diphosphate (R05222, EC 2.7.7.62). Catalysed by adenosylcobinamide kinase / adenosylcobinamide-phosphate guanylyltransferase: GYMC61_0421, GYMC61_0424.
6) New starting compound: Dimethylbenzimidazole <=> N1-(5-Phospho-alpha-D-ribosyl)-5,6-dimethylbenzimidazole. Nicotinate D-ribonucleotide + Dimethylbenzimidazole <=> Nicotinate + N1-(5-Phospho-alpha-D-ribosyl)-5,6-dimethylbenzimidazole + H+ (R04148, EC 2.4.2.21). Catalysed by nicotinate-nucleotide--dimethylbenzimidazole phosphoribosyltransferase: GYMC61_2604.
7) N1-(5-Phospho-alpha-D-ribosyl)-5,6-dimethylbenzimidazole <=> alpha-Ribazole. N1-(5-Phospho-alpha-D-ribosyl)-5,6-dimethylbenzimidazole + H2O <=> alpha-Ribazole + Orthophosphate (R04594, EC 3.1.3.73). Catalysed by alpha-ribazole phosphatase: GYMC61_0423.
8) Adenosine-GDP-cobinamide + alpha-Ribazole <=> Cobamide coenzyme. Cobamide coenzyme + GMP <=> Adenosine-GDP-cobinamide + alpha-Ribazole (R05223, EC 2.7.8.26). Catalysed by adenosylcobinamide-GDP ribazoletransferase: GYMC61_0422.

## Riboflavin biosynthesis, plants and bacteria, GTP => riboflavin/FMN/FAD (module M00125, complete in this genome)
1) GTP <=> 2,5-Diamino-6-(5-phospho-D-ribosylamino)pyrimidin-4(3H)-one. GTP + 4 H2O <=> Formate + 2,5-Diamino-6-(5-phospho-D-ribosylamino)pyrimidin-4(3H)-one + 2 Orthophosphate (R00425, EC 3.5.4.25). Catalysed by 3,4-dihydroxy 2-butanone 4-phosphate synthase / GTP cyclohydrolase II: GYMC61_0387.
2) 2,5-Diamino-6-(5-phospho-D-ribosylamino)pyrimidin-4(3H)-one <=> 5-Amino-6-(5'-phosphoribosylamino)uracil. 2,5-Diamino-6-(5-phospho-D-ribosylamino)pyrimidin-4(3H)-one + H2O <=> 5-Amino-6-(5'-phosphoribosylamino)uracil + Ammonia (R03459, EC 3.5.4.26). Catalysed by diaminohydroxyphosphoribosylaminopyrimidine deaminase / 5-amino-6-(5-phosphoribosylamino)uracil reductase: GYMC61_0385.
3) 5-Amino-6-(5'-phosphoribosylamino)uracil <=> 5-Amino-6-(5'-phospho-D-ribitylamino)uracil. 5-Amino-6-(5'-phospho-D-ribitylamino)uracil + NADP+ <=> 5-Amino-6-(5'-phosphoribosylamino)uracil + NADPH + H+ (R03458, EC 1.1.1.193). Catalysed by diaminohydroxyphosphoribosylaminopyrimidine deaminase / 5-amino-6-(5-phosphoribosylamino)uracil reductase: GYMC61_0385.
4) 5-Amino-6-(5'-phospho-D-ribitylamino)uracil <=> 5-Amino-6-(1-D-ribitylamino)uracil. 5-Amino-6-(5'-phospho-D-ribitylamino)uracil + H2O <=> 5-Amino-6-(1-D-ribitylamino)uracil + Orthophosphate (R07280, EC 3.1.3.104). Catalysed by 5-amino-6-(5-phospho-D-ribitylamino)uracil phosphatase: GYMC61_1545.
5) New starting compound: D-Ribulose 5-phosphate <=> L-3,4-Dihydroxybutan-2-one 4-phosphate. D-Ribulose 5-phosphate <=> L-3,4-Dihydroxybutan-2-one 4-phosphate + Formate (R07281, EC 4.1.99.12). Catalysed by 3,4-dihydroxy 2-butanone 4-phosphate synthase / GTP cyclohydrolase II: GYMC61_0387.
6) 5-Amino-6-(1-D-ribitylamino)uracil + L-3,4-Dihydroxybutan-2-one 4-phosphate <=> 6,7-Dimethyl-8-(D-ribityl)lumazine. 5-Amino-6-(1-D-ribitylamino)uracil + L-3,4-Dihydroxybutan-2-one 4-phosphate <=> 6,7-Dimethyl-8-(D-ribityl)lumazine + 2 H2O + Orthophosphate (R04457, EC 2.5.1.78). Catalysed by 6,7-dimethyl-8-ribityllumazine synthase: GYMC61_0388.
7) 6,7-Dimethyl-8-(D-ribityl)lumazine <=> Riboflavin. 2 6,7-Dimethyl-8-(D-ribityl)lumazine <=> Riboflavin + 5-Amino-6-(1-D-ribitylamino)uracil (R00066, EC 2.5.1.9). Catalysed by riboflavin synthase: GYMC61_0386.
8) Riboflavin <=> FMN. ATP + Riboflavin <=> ADP + FMN (R00549, EC 2.7.1.26). Catalysed by riboflavin kinase / FMN adenylyltransferase: GYMC61_2051.
9) FMN <=> FAD. ATP + FMN <=> Diphosphate + FAD (R00161, EC 2.7.7.2). Catalysed by riboflavin kinase / FMN adenylyltransferase: GYMC61_2051.

## Gluconeogenesis, oxaloacetate => fructose-6P (module M00003, complete in this genome)
1) Oxaloacetate <=> Phosphoenolpyruvate. ATP + Oxaloacetate <=> ADP + Phosphoenolpyruvate + CO2 (R00341, EC 4.1.1.49). Catalysed by phosphoenolpyruvate carboxykinase (ATP): GYMC61_0658.
2) Phosphoenolpyruvate <=> 2-Phospho-D-glycerate. Reaction R00658 (GYMC61_3133), as in step 9 of module M00001.
3) 2-Phospho-D-glycerate <=> 3-Phospho-D-glycerate. Reaction R01518 (GYMC61_3134), as in step 8 of module M00001.
4) 3-Phospho-D-glycerate <=> 3-Phospho-D-glyceroyl phosphate. Reaction R01512 (GYMC61_3136), as in step 7 of module M00001.
5) 3-Phospho-D-glyceroyl phosphate <=> D-Glyceraldehyde 3-phosphate. Reaction R01061 (GYMC61_3137, GYMC61_0790), as in step 6 of module M00001. Alternatively: Reaction R01063 (GYMC61_0790), as in step 6 of module M00001.
6) D-Glyceraldehyde 3-phosphate <=> Glycerone phosphate. Reaction R01015 (GYMC61_3135), as in step 5 of module M00001.
7) Glycerone phosphate + D-Glyceraldehyde 3-phosphate <=> D-Fructose 1,6-bisphosphate. Reaction R01068 (GYMC61_3443), as in step 4 of module M00001.
8) D-Fructose 1,6-bisphosphate <=> D-Fructose 6-phosphate. D-Fructose 1,6-bisphosphate + H2O <=> D-Fructose 6-phosphate + Orthophosphate (R00762, EC 3.1.3.11). Catalysed by fructose-1,6-bisphosphatase II: GYMC61_3440.

## Menaquinone biosynthesis, chorismate (+ polyprenyl-PP) => menaquinol (module M00116, complete in this genome)
1) Chorismate <=> Isochorismate (R01717, EC 5.4.4.2). Catalysed by menaquinone-specific isochorismate synthase: GYMC61_0567.
2) Isochorismate <=> 2-Succinyl-5-enolpyruvyl-6-hydroxy-3-cyclohexene-1-carboxylate. Isochorismate + 2-Oxoglutarate <=> 2-Succinyl-5-enolpyruvyl-6-hydroxy-3-cyclohexene-1-carboxylate + CO2 (R08165, EC 2.2.1.9). Catalysed by 2-succinyl-5-enolpyruvyl-6-hydroxy-3-cyclohexene-1-carboxylate synthase: GYMC61_0568.
3) 2-Succinyl-5-enolpyruvyl-6-hydroxy-3-cyclohexene-1-carboxylate <=> (1R,6R)-6-Hydroxy-2-succinylcyclohexa-2,4-diene-1-carboxylate. 2-Succinyl-5-enolpyruvyl-6-hydroxy-3-cyclohexene-1-carboxylate <=> (1R,6R)-6-Hydroxy-2-succinylcyclohexa-2,4-diene-1-carboxylate + Pyruvate (R08166, EC 4.2.99.20). Catalysed by 2-succinyl-6-hydroxy-2,4-cyclohexadiene-1-carboxylate synthase: GYMC61_0569.
4) (1R,6R)-6-Hydroxy-2-succinylcyclohexa-2,4-diene-1-carboxylate <=> 2-Succinylbenzoate. 2-Succinylbenzoate + H2O <=> (1R,6R)-6-Hydroxy-2-succinylcyclohexa-2,4-diene-1-carboxylate (R04031, EC 4.2.1.113). Catalysed by o-succinylbenzoate synthase: GYMC61_1716.
5) 2-Succinylbenzoate <=> 2-Succinylbenzoyl-CoA. ATP + 2-Succinylbenzoate + CoA <=> AMP + Diphosphate + 2-Succinylbenzoyl-CoA (R04030, EC 6.2.1.26). Catalysed by o-succinylbenzoate---CoA ligase: GYMC61_0571.
6) 2-Succinylbenzoyl-CoA <=> 1,4-Dihydroxy-2-naphthoyl-CoA. 2-Succinylbenzoyl-CoA <=> 1,4-Dihydroxy-2-naphthoyl-CoA + H2O (R07263, EC 4.1.3.36). Catalysed by naphthoate synthase: GYMC61_0570.
7) 1,4-Dihydroxy-2-naphthoyl-CoA <=> 1,4-Dihydroxy-2-naphthoate. 1,4-Dihydroxy-2-naphthoyl-CoA + H2O <=> 1,4-Dihydroxy-2-naphthoate + CoA (R07262, EC 3.1.2.28). Catalysed by 1,4-dihydroxy-2-naphthoyl-CoA hydrolase: GYMC61_2403.
8) 1,4-Dihydroxy-2-naphthoate + all-trans-Polyprenyl diphosphate <=> Demethylmenaquinol. all-trans-Polyprenyl diphosphate + 1,4-Dihydroxy-2-naphthoate <=> Demethylmenaquinol + Diphosphate + CO2 (R10757, EC 2.5.1.74). Catalysed by 1,4-dihydroxy-2-naphthoate polyprenyltransferase: GYMC61_0566.
9) Demethylmenaquinol <=> Menaquinol. Demethylmenaquinol + S-Adenosyl-L-methionine <=> Menaquinol + S-Adenosyl-L-homocysteine (R09736, EC 2.1.1.163). Catalysed by demethylmenaquinone methyltransferase / 2-methoxy-6-polyprenyl-1,4-benzoquinol methylase: GYMC61_0469.

## Methionine biosynthesis, aspartate => homoserine => methionine (module M00017, complete in this genome)
1) L-Aspartate <=> 4-Phospho-L-aspartate. Reaction R00480 (GYMC61_2061, GYMC61_3293), as in step 1 of module M00525.
2) 4-Phospho-L-aspartate <=> L-Aspartate 4-semialdehyde. Reaction R02291 (GYMC61_2060), as in step 2 of module M00525.
3) L-Aspartate 4-semialdehyde <=> L-Homoserine. L-Homoserine + NAD+ <=> L-Aspartate 4-semialdehyde + NADH + H+ (R01773, EC 1.1.1.3). Catalysed by homoserine dehydrogenase: GYMC61_3041. Alternatively: L-Homoserine + NADP+ <=> L-Aspartate 4-semialdehyde + NADPH + H+ (R01775, EC 1.1.1.3). Catalysed by homoserine dehydrogenase: GYMC61_3041.
4) L-Homoserine <=> O-Succinyl-L-homoserine. Succinyl-CoA + L-Homoserine <=> CoA + O-Succinyl-L-homoserine (R01777, EC 2.3.1.46). Catalysed by homoserine O-succinyltransferase/O-acetyltransferase: GYMC61_2599.
5) O-Succinyl-L-homoserine <=> L-Cystathionine. O-Succinyl-L-homoserine + L-Cysteine <=> L-Cystathionine + Succinate (R03260, EC 2.5.1.48). Catalysed by cystathionine gamma-synthase: GYMC61_1667.
6) From the product of step 3: L-Homoserine <=> O-Phospho-L-homoserine. ATP + L-Homoserine <=> ADP + O-Phospho-L-homoserine (R01771, EC 2.7.1.39). Catalysed by homoserine kinase: GYMC61_3039.
7) O-Phospho-L-homoserine <=> L-Cystathionine. Reaction R13363. No gene is listed for this step.
8) L-Cystathionine <=> L-Homocysteine. L-Cystathionine + H2O <=> L-Homocysteine + Ammonia + Pyruvate (R01286, EC 4.4.1.13). Catalysed by cysteine-S-conjugate beta-lyase: GYMC61_1668; cysteine-S-conjugate beta-lyase: GYMC61_3010.
9) L-Homocysteine <=> L-Methionine. 5-Methyltetrahydrofolate + L-Homocysteine <=> Tetrahydrofolate + L-Methionine (R00946, EC 2.1.1.13). Catalysed by 5-methyltetrahydrofolate--homocysteine methyltransferase: GYMC61_1523; methionine synthase / methylenetetrahydrofolate reductase (NADH): GYMC61_1524.

## Heme biosynthesis, bacteria, glutamyl-tRNA => coproporphyrin III => heme (module M00926, complete in this genome)
1) L-Glutamyl-tRNA(Glu) <=> (S)-4-Amino-5-oxopentanoate. L-Glutamyl-tRNA(Glu) + NADPH + H+ <=> (S)-4-Amino-5-oxopentanoate + tRNA(Glu) + NADP+ (R04109, EC 1.2.1.70). Catalysed by glutamyl-tRNA reductase: GYMC61_0870.
2) (S)-4-Amino-5-oxopentanoate <=> 5-Aminolevulinate. 5-Aminolevulinate <=> (S)-4-Amino-5-oxopentanoate (R02272, EC 5.4.3.8). Catalysed by glutamate-1-semialdehyde 2,1-aminomutase: GYMC61_0875, GYMC61_1356.
3) 5-Aminolevulinate <=> Porphobilinogen. 2 5-Aminolevulinate <=> Porphobilinogen + 2 H2O (R00036, EC 4.2.1.24). Catalysed by porphobilinogen synthase: GYMC61_0874.
4) Porphobilinogen <=> Hydroxymethylbilane. 4 Porphobilinogen + H2O <=> Hydroxymethylbilane + 4 Ammonia (R00084, EC 2.5.1.61). Catalysed by hydroxymethylbilane synthase: GYMC61_0872.
5) Hydroxymethylbilane <=> Uroporphyrinogen III. Hydroxymethylbilane <=> Uroporphyrinogen III + H2O (R03165, EC 4.2.1.75). Catalysed by uroporphyrinogen-III synthase: GYMC61_0873, GYMC61_2640.
6) Uroporphyrinogen III <=> Coproporphyrinogen III. Uroporphyrinogen III <=> Coproporphyrinogen III + 4 CO2 (R03197, EC 4.1.1.37). Catalysed by uroporphyrinogen decarboxylase: GYMC61_1465.
7) Coproporphyrinogen III <=> Coproporphyrin III. Coproporphyrinogen III + 3 Oxygen <=> Coproporphyrin III + 3 Hydrogen peroxide (R04178, EC 1.3.3.15). Catalysed by protoporphyrinogen/coproporphyrinogen III oxidase: GYMC61_1467.
8) Coproporphyrin III <=> Fe-coproporphyrin III. Fe-coproporphyrin III + 2 H+ <=> Coproporphyrin III + Fe2+ (R11329, EC 4.99.1.9). Catalysed by protoporphyrin/coproporphyrin ferrochelatase: GYMC61_1466.
9) Fe-coproporphyrin III <=> Heme. Fe-coproporphyrin III + 2 Hydrogen peroxide <=> Heme + 2 CO2 + 4 H2O (R11522, EC 1.3.98.5). Catalysed by hydrogen peroxide-dependent heme synthase: GYMC61_3473.

## Deoxyribonucleotide biosynthesis, ADP/GDP/CDP/UDP => dATP/dGTP/dCTP/dUTP (module M00053, complete in this genome)
1) ADP <=> dADP. dADP + Thioredoxin disulfide + H2O <=> Thioredoxin + ADP (R02017, EC 1.17.4.1). Catalysed by ribonucleoside-diphosphate reductase alpha chain: GYMC61_1699; ribonucleoside-diphosphate reductase beta chain: GYMC61_0745, GYMC61_1700.
2) dADP <=> dATP. ATP + dADP <=> ADP + dATP (R01137, EC 2.7.4.6). Catalysed by nucleoside-diphosphate kinase: GYMC61_0471.
3) New starting compound: GDP <=> dGDP. dGDP + Thioredoxin disulfide + H2O <=> GDP + Thioredoxin (R02019, EC 1.17.4.1). Catalysed by ribonucleoside-diphosphate reductase alpha chain: GYMC61_1699; ribonucleoside-diphosphate reductase beta chain: GYMC61_0745, GYMC61_1700.
4) dGDP <=> dGTP. ATP + dGDP <=> ADP + dGTP (R01857, EC 2.7.4.6). Catalysed by nucleoside-diphosphate kinase: GYMC61_0471.
5) New starting compound: CDP <=> dCDP. dCDP + Thioredoxin disulfide + H2O <=> Thioredoxin + CDP (R02024, EC 1.17.4.1). Catalysed by ribonucleoside-diphosphate reductase alpha chain: GYMC61_1699; ribonucleoside-diphosphate reductase beta chain: GYMC61_0745, GYMC61_1700.
6) dCDP <=> dCTP. ATP + dCDP <=> ADP + dCTP (R02326, EC 2.7.4.6). Catalysed by nucleoside-diphosphate kinase: GYMC61_0471.
7) New starting compound: UDP <=> dUDP. dUDP + Thioredoxin disulfide + H2O <=> Thioredoxin + UDP (R02018, EC 1.17.4.1). Catalysed by ribonucleoside-diphosphate reductase alpha chain: GYMC61_1699; ribonucleoside-diphosphate reductase beta chain: GYMC61_0745, GYMC61_1700.
8) dUDP <=> dUTP. ATP + dUDP <=> ADP + dUTP (R02331, EC 2.7.4.6). Catalysed by nucleoside-diphosphate kinase: GYMC61_0471.

## Siroheme biosynthesis, glutamyl-tRNA => siroheme (module M00846, complete in this genome)
1) L-Glutamyl-tRNA(Glu) <=> (S)-4-Amino-5-oxopentanoate. Reaction R04109 (GYMC61_0870), as in step 1 of module M00926.
2) (S)-4-Amino-5-oxopentanoate <=> 5-Aminolevulinate. Reaction R02272 (GYMC61_0875, GYMC61_1356), as in step 2 of module M00926.
3) 5-Aminolevulinate <=> Porphobilinogen. Reaction R00036 (GYMC61_0874), as in step 3 of module M00926.
4) Porphobilinogen <=> Hydroxymethylbilane. Reaction R00084 (GYMC61_0872), as in step 4 of module M00926.
5) Hydroxymethylbilane <=> Uroporphyrinogen III. Reaction R03165 (GYMC61_0873, GYMC61_2640), as in step 5 of module M00926.
6) Uroporphyrinogen III <=> Precorrin 2. 2 S-Adenosyl-L-methionine + Uroporphyrinogen III <=> 2 S-Adenosyl-L-homocysteine + Precorrin 2 (R03194, EC 2.1.1.107). Catalysed by uroporphyrin-III C-methyltransferase: GYMC61_1290, GYMC61_2603.
7) Precorrin 2 <=> Sirohydrochlorin. Precorrin 2 + NAD+ <=> Sirohydrochlorin + NADH + H+ (R03947, EC 1.3.1.76). Catalysed by precorrin-2 dehydrogenase: GYMC61_1283.
8) Sirohydrochlorin <=> Siroheme. Siroheme + 2 H+ <=> Fe2+ + Sirohydrochlorin (R02864, EC 4.99.1.4). Catalysed by sirohydrochlorin ferrochelatase: GYMC61_1289.

## PreQ1 biosynthesis, GTP => 7-Aminomethyl-7-deazaguanine (module M00988, complete in this genome)
1) GTP <=> Formamidopyrimidine nucleoside triphosphate. Reaction R00428 (GYMC61_0466), as in step 1 of module M00126.
2) Formamidopyrimidine nucleoside triphosphate <=> 2,5-Diaminopyrimidine nucleoside triphosphate. Reaction R05046 (GYMC61_0466), as in step 2 of module M00126.
3) 2,5-Diaminopyrimidine nucleoside triphosphate <=> 2,5-Diamino-6-(5'-triphosphoryl-3',4'-trihydroxy-2'-oxopentyl)-amino-4-oxopyrimidine. Reaction R05048 (GYMC61_0466), as in step 3 of module M00126.
4) 2,5-Diamino-6-(5'-triphosphoryl-3',4'-trihydroxy-2'-oxopentyl)-amino-4-oxopyrimidine <=> 7,8-Dihydroneopterin 3'-triphosphate. Reaction R04639 (GYMC61_0466), as in step 4 of module M00126.
5) 7,8-Dihydroneopterin 3'-triphosphate <=> 6-Carboxy-5,6,7,8-tetrahydropterin. 7,8-Dihydroneopterin 3'-triphosphate + H2O <=> 6-Carboxy-5,6,7,8-tetrahydropterin + Acetaldehyde + Triphosphate (R09959, EC 4.1.2.50). Catalysed by 6-pyruvoyltetrahydropterin/6-carboxytetrahydropterin synthase: GYMC61_1771.
6) 6-Carboxy-5,6,7,8-tetrahydropterin <=> 7-Carboxy-7-carbaguanine. 6-Carboxy-5,6,7,8-tetrahydropterin <=> 7-Carboxy-7-carbaguanine + Ammonia (R10002, EC 4.3.99.3). Catalysed by 7-carboxy-7-deazaguanine synthase: GYMC61_1772.
7) 7-Carboxy-7-carbaguanine <=> 7-Cyano-7-carbaguanine. 2 ATP + Ammonia + 7-Carboxy-7-carbaguanine <=> 2 AMP + 2 Diphosphate + 7-Cyano-7-carbaguanine (R09978, EC 6.3.4.20). Catalysed by 7-cyano-7-deazaguanine synthase: GYMC61_1770.
8) 7-Cyano-7-carbaguanine <=> 7-Aminomethyl-7-carbaguanine. 7-Aminomethyl-7-carbaguanine + 2 NADP+ <=> 7-Cyano-7-carbaguanine + 2 NADPH + 2 H+ (R07605, EC 1.7.1.13). Catalysed by 7-cyano-7-deazaguanine reductase: GYMC61_1773.

## Shikimate pathway, phosphoenolpyruvate + erythrose-4P => chorismate (module M00022, complete in this genome)
1) Phosphoenolpyruvate + D-Erythrose 4-phosphate <=> 2-Dehydro-3-deoxy-D-arabino-heptonate 7-phosphate. Phosphoenolpyruvate + D-Erythrose 4-phosphate + H2O <=> 2-Dehydro-3-deoxy-D-arabino-heptonate 7-phosphate + Orthophosphate (R01826, EC 2.5.1.54). Catalysed by 3-deoxy-7-phosphoheptulonate synthase / chorismate mutase: GYMC61_0697.
2) 2-Dehydro-3-deoxy-D-arabino-heptonate 7-phosphate <=> 3-Dehydroquinate. 2-Dehydro-3-deoxy-D-arabino-heptonate 7-phosphate <=> 3-Dehydroquinate + Orthophosphate (R03083, EC 4.2.3.4). Catalysed by 3-dehydroquinate synthase: GYMC61_0474.
